# Sulfur cycle - Bradyrhizobium oligotrophicum
KEGG pathway aol01320
Organism: Bradyrhizobium oligotrophicum (Prokaryotes > Bacteria > Alphaproteobacteria > Bradyrhizobium)
Projected from a reference pathway through KEGG orthologs, so not all of it need apply to this organism.
Class: Pathway map

Assimilatory sulfate reduction, sulfate => H2S (module M00176, complete in this genome)
1. Sulfate => Adenylyl sulfate. ATP + Sulfate <=> Diphosphate + Adenylyl sulfate (R00529, EC 2.7.7.4). Catalysed by bifunctional enzyme CysN/CysC: S58_03490, S58_11700; sulfate adenylyltransferase subunit 2: S58_03500, S58_11710.
2. Adenylyl sulfate => 3'-Phosphoadenylyl sulfate. ATP + Adenylyl sulfate <=> ADP + 3'-Phosphoadenylyl sulfate (R00509, EC 2.7.1.25). Catalysed by bifunctional enzyme CysN/CysC: S58_03490, S58_11700.
3. 3'-Phosphoadenylyl sulfate => Sulfite. Thioredoxin + 3'-Phosphoadenylyl sulfate <=> Thioredoxin disulfide + Sulfite + Adenosine 3',5'-bisphosphate (R02021, EC 1.8.4.8). Catalysed by phosphoadenosine phosphosulfate reductase: S58_11760.
4. Sulfite => Hydrogen sulfide. Hydrogen sulfide + 3 NADP+ + 3 H2O <=> Sulfite + 3 NADPH + 3 H+ (R00858, EC 1.8.1.2). Catalysed by sulfite reductase (NADPH) flavoprotein alpha-component: S58_38400; sulfite reductase (NADPH) hemoprotein beta-component: S58_11740.

Further reactions
  Thiosulfate => Sulfate. Thiosulfate + 5 H2O + 8 Ferricytochrome c <=> 2 Sulfate + 8 Ferrocytochrome c + 10 H+ (R10151). Catalysed by L-cysteine S-thiosulfotransferase: S58_06200, soxA (S58_44040), soxA (S58_51930); L-cysteine S-thiosulfotransferase: S58_06230, soxX (S58_44070), soxX (S58_51900); S-sulfosulfanyl-L-cysteine sulfohydrolase: S58_06180, soxB (S58_44030); sulfane dehydrogenase subunit SoxC: S58_14050, soxC (S58_44020); sulfur-oxidizing protein SoxY: S58_06220, S58_22370, soxY (S58_44060), soxY (S58_51910); sulfur-oxidizing protein SoxZ: S58_06210, soxZ (S58_44050), soxZ (S58_51920); S-disulfanyl-L-cysteine oxidoreductase SoxD: S58_14060, soxD (S58_44010).
  Hydrogen sulfide => Sulfur. Hydrogen sulfide + 2 Ferricytochrome c <=> Sulfur + 2 Ferrocytochrome c + 2 H+ (R09499, EC 1.8.2.3). Catalysed by sulfide dehydrogenase [flavocytochrome c] flavoprotein chain: S58_51890.
  Hydrogen sulfide => L-Cysteine. O-Acetyl-L-serine + Hydrogen sulfide <=> L-Cysteine + Acetate (R00897, EC 2.5.1.47). Catalysed by cysteine synthase: S58_39500, S58_40120.

Modules complete in this genome
  Cysteine biosynthesis, serine => cysteine (M00021)
  Assimilatory sulfate reduction, sulfate => H2S (M00176)
  Sulfur oxidation, SOX system, thiosulfate => sulfate (M00595)
